Metabolic pathways - Mesorhizobium sp. WSM1497 (part 1 of 10)
KEGG pathway mesw01100
Organism: Mesorhizobium sp. WSM1497 (Prokaryotes > Bacteria > Alphaproteobacteria > Mesorhizobium)
Genes are placed on KEGG's reference pathway by orthology. The organism may not use every step.
Class: Pathway map

[Fatty acid biosynthesis, elongation (module M00083, complete in this genome)]
Step 1: Acetyl-[acyl-carrier protein] + Malonyl-[acyl-carrier protein] <=> Acetoacetyl-[acp]. Acetyl-[acyl-carrier protein] + Malonyl-[acyl-carrier protein] <=> Acetoacetyl-[acp] + CO2 + Acyl-carrier protein (R04355, EC 2.3.1.179, 2.3.1.41). Catalysed by 3-oxoacyl-[acyl-carrier-protein] synthase I: A9K65_000055, A9K65_033220; 3-oxoacyl-[acyl-carrier-protein] synthase II: A9K65_002840, A9K65_018465, A9K65_018470, A9K65_026115.
Step 2: Acetoacetyl-[acp] <=> (3R)-3-Hydroxybutanoyl-[acyl-carrier protein]. (3R)-3-Hydroxybutanoyl-[acyl-carrier protein] + NADP+ <=> Acetoacetyl-[acp] + NADPH + H+ (R04533, EC 1.1.1.100). Catalysed by 3-oxoacyl-[acyl-carrier protein] reductase: A9K65_003250, A9K65_011040, fabG (A9K65_012620), A9K65_013350, A9K65_020595, A9K65_022865, A9K65_024345, A9K65_026125, fabG (A9K65_029455), A9K65_031615.
Step 3: (3R)-3-Hydroxybutanoyl-[acyl-carrier protein] <=> But-2-enoyl-[acyl-carrier protein]. (3R)-3-Hydroxybutanoyl-[acyl-carrier protein] <=> But-2-enoyl-[acyl-carrier protein] + H2O (R04428, EC 4.2.1.59). Catalysed by 3-hydroxyacyl-[acyl-carrier protein] dehydratase / trans-2-decenoyl-[acyl-carrier protein] isomerase: A9K65_000050; 3-hydroxyacyl-[acyl-carrier-protein] dehydratase: A9K65_022160.
Step 4: But-2-enoyl-[acyl-carrier protein] <=> Butyryl-[acp]. Butyryl-[acp] + NAD+ <=> But-2-enoyl-[acyl-carrier protein] + NADH + H+ (R04429, EC 1.3.1.9). Catalysed by enoyl-[acyl-carrier protein] reductase I: A9K65_000060, A9K65_027740. Alternatively: Butyryl-[acp] + NADP+ <=> But-2-enoyl-[acyl-carrier protein] + NADPH + H+ (R04430, EC 1.3.1.10). Catalysed by enoyl-[acyl-carrier protein] reductase I: A9K65_000060, A9K65_027740.
Step 5: Butyryl-[acp] + Malonyl-[acyl-carrier protein] <=> 3-Oxohexanoyl-[acp]. Butyryl-[acp] + Malonyl-[acyl-carrier protein] <=> 3-Oxohexanoyl-[acp] + CO2 + Acyl-carrier protein (R04952, EC 2.3.1.179, 2.3.1.41). Catalysed by 3-oxoacyl-[acyl-carrier-protein] synthase I: A9K65_000055, A9K65_033220; 3-oxoacyl-[acyl-carrier-protein] synthase II: A9K65_002840, A9K65_018465, A9K65_018470, A9K65_026115.
Step 6: 3-Oxohexanoyl-[acp] <=> (3R)-3-Hydroxyhexanoyl-[acyl-carrier protein]. (3R)-3-Hydroxyhexanoyl-[acyl-carrier protein] + NADP+ <=> 3-Oxohexanoyl-[acp] + NADPH + H+ (R04953, EC 1.1.1.100). Catalysed by 3-oxoacyl-[acyl-carrier protein] reductase: A9K65_003250, A9K65_011040, fabG, A9K65_013350, A9K65_020595, A9K65_022865, A9K65_024345, A9K65_026125, A9K65_031615.
Step 7: (3R)-3-Hydroxyhexanoyl-[acyl-carrier protein] <=> trans-Hex-2-enoyl-[acp]. (3R)-3-Hydroxyhexanoyl-[acyl-carrier protein] <=> trans-Hex-2-enoyl-[acp] + H2O (R04954, EC 4.2.1.59). Catalysed by 3-hydroxyacyl-[acyl-carrier protein] dehydratase / trans-2-decenoyl-[acyl-carrier protein] isomerase: A9K65_000050; 3-hydroxyacyl-[acyl-carrier-protein] dehydratase: A9K65_022160.
Step 8: trans-Hex-2-enoyl-[acp] <=> Hexanoyl-[acp]. Hexanoyl-[acp] + NAD+ <=> trans-Hex-2-enoyl-[acp] + NADH + H+ (R04955, EC 1.3.1.9). Catalysed by enoyl-[acyl-carrier protein] reductase I: A9K65_000060, A9K65_027740. Alternatively: Hexanoyl-[acp] + NADP+ <=> trans-Hex-2-enoyl-[acp] + NADPH + H+ (R04956, EC 1.3.1.10). Catalysed by enoyl-[acyl-carrier protein] reductase I: A9K65_000060, A9K65_027740.
Step 9: Hexanoyl-[acp] + Malonyl-[acyl-carrier protein] <=> 3-Oxooctanoyl-[acp]. Hexanoyl-[acp] + Malonyl-[acyl-carrier protein] <=> 3-Oxooctanoyl-[acp] + CO2 + Acyl-carrier protein (R04957, EC 2.3.1.179, 2.3.1.41). Catalysed by 3-oxoacyl-[acyl-carrier-protein] synthase I: A9K65_000055, A9K65_033220; 3-oxoacyl-[acyl-carrier-protein] synthase II: A9K65_002840, A9K65_018465, A9K65_018470, A9K65_026115.
Step 10: 3-Oxooctanoyl-[acp] <=> (3R)-3-Hydroxyoctanoyl-[acyl-carrier protein]. (3R)-3-Hydroxyoctanoyl-[acyl-carrier protein] + NADP+ <=> 3-Oxooctanoyl-[acp] + NADPH + H+ (R04536, EC 1.1.1.100). Catalysed by 3-oxoacyl-[acyl-carrier protein] reductase: A9K65_003250, A9K65_011040, fabG, A9K65_013350, A9K65_020595, A9K65_022865, A9K65_024345, A9K65_026125, A9K65_031615.
Step 11: (3R)-3-Hydroxyoctanoyl-[acyl-carrier protein] <=> trans-Oct-2-enoyl-[acp]. (3R)-3-Hydroxyoctanoyl-[acyl-carrier protein] <=> trans-Oct-2-enoyl-[acp] + H2O (R04537, EC 4.2.1.59). Catalysed by 3-hydroxyacyl-[acyl-carrier protein] dehydratase / trans-2-decenoyl-[acyl-carrier protein] isomerase: A9K65_000050; 3-hydroxyacyl-[acyl-carrier-protein] dehydratase: A9K65_022160.
Step 12: trans-Oct-2-enoyl-[acp] <=> Octanoyl-[acp]. Octanoyl-[acp] + NAD+ <=> trans-Oct-2-enoyl-[acp] + NADH + H+ (R04958, EC 1.3.1.9). Catalysed by enoyl-[acyl-carrier protein] reductase I: A9K65_000060, A9K65_027740. Alternatively: Octanoyl-[acp] + NADP+ <=> trans-Oct-2-enoyl-[acp] + NADPH + H+ (R04959, EC 1.3.1.10). Catalysed by enoyl-[acyl-carrier protein] reductase I: A9K65_000060, A9K65_027740.
Step 13: Octanoyl-[acp] + Malonyl-[acyl-carrier protein] <=> 3-Oxodecanoyl-[acp]. Octanoyl-[acp] + Malonyl-[acyl-carrier protein] <=> 3-Oxodecanoyl-[acp] + CO2 + Acyl-carrier protein (R04960, EC 2.3.1.179, 2.3.1.41). Catalysed by 3-oxoacyl-[acyl-carrier-protein] synthase I: A9K65_000055, A9K65_033220; 3-oxoacyl-[acyl-carrier-protein] synthase II: A9K65_002840, A9K65_018465, A9K65_018470, A9K65_026115.
Step 14: 3-Oxodecanoyl-[acp] <=> (3R)-3-Hydroxydecanoyl-[acyl-carrier protein]. (3R)-3-Hydroxydecanoyl-[acyl-carrier protein] + NADP+ <=> 3-Oxodecanoyl-[acp] + NADPH (R04534, EC 1.1.1.100). Catalysed by 3-oxoacyl-[acyl-carrier protein] reductase: A9K65_003250, A9K65_011040, fabG, A9K65_013350, A9K65_020595, A9K65_022865, A9K65_024345, A9K65_026125, A9K65_031615.
Step 15: (3R)-3-Hydroxydecanoyl-[acyl-carrier protein] <=> trans-Dec-2-enoyl-[acp]. (3R)-3-Hydroxydecanoyl-[acyl-carrier protein] <=> trans-Dec-2-enoyl-[acp] + H2O (R04535, EC 4.2.1.59). Catalysed by 3-hydroxyacyl-[acyl-carrier protein] dehydratase / trans-2-decenoyl-[acyl-carrier protein] isomerase: A9K65_000050; 3-hydroxyacyl-[acyl-carrier-protein] dehydratase: A9K65_022160.
Step 16: trans-Dec-2-enoyl-[acp] <=> Decanoyl-[acp]. Decanoyl-[acp] + NAD+ <=> trans-Dec-2-enoyl-[acp] + NADH + H+ (R04961, EC 1.3.1.9). Catalysed by enoyl-[acyl-carrier protein] reductase I: A9K65_000060, A9K65_027740. Alternatively: Decanoyl-[acp] + NADP+ <=> trans-Dec-2-enoyl-[acp] + NADPH + H+ (R04962, EC 1.3.1.10). Catalysed by enoyl-[acyl-carrier protein] reductase I: A9K65_000060, A9K65_027740.
Step 17: Decanoyl-[acp] + Malonyl-[acyl-carrier protein] <=> 3-Oxododecanoyl-[acp]. Decanoyl-[acp] + Malonyl-[acyl-carrier protein] <=> 3-Oxododecanoyl-[acp] + CO2 + Acyl-carrier protein (R04963, EC 2.3.1.179, 2.3.1.41). Catalysed by 3-oxoacyl-[acyl-carrier-protein] synthase I: A9K65_000055, A9K65_033220; 3-oxoacyl-[acyl-carrier-protein] synthase II: A9K65_002840, A9K65_018465, A9K65_018470, A9K65_026115.
Step 18: 3-Oxododecanoyl-[acp] <=> (3R)-3-Hydroxydodecanoyl-[acyl-carrier protein]. (3R)-3-Hydroxydodecanoyl-[acyl-carrier protein] + NADP+ <=> 3-Oxododecanoyl-[acp] + NADPH + H+ (R04964, EC 1.1.1.100). Catalysed by 3-oxoacyl-[acyl-carrier protein] reductase: A9K65_003250, A9K65_011040, fabG, A9K65_013350, A9K65_020595, A9K65_022865, A9K65_024345, A9K65_026125, A9K65_031615.
Step 19: (3R)-3-Hydroxydodecanoyl-[acyl-carrier protein] <=> trans-Dodec-2-enoyl-[acp]. (3R)-3-Hydroxydodecanoyl-[acyl-carrier protein] <=> trans-Dodec-2-enoyl-[acp] + H2O (R04965, EC 4.2.1.59). Catalysed by 3-hydroxyacyl-[acyl-carrier protein] dehydratase / trans-2-decenoyl-[acyl-carrier protein] isomerase: A9K65_000050; 3-hydroxyacyl-[acyl-carrier-protein] dehydratase: A9K65_022160.
Step 20: trans-Dodec-2-enoyl-[acp] <=> Dodecanoyl-[acyl-carrier protein]. Dodecanoyl-[acyl-carrier protein] + NAD+ <=> trans-Dodec-2-enoyl-[acp] + NADH + H+ (R04724, EC 1.3.1.9). Catalysed by enoyl-[acyl-carrier protein] reductase I: A9K65_000060, A9K65_027740. Alternatively: Dodecanoyl-[acyl-carrier protein] + NADP+ <=> trans-Dodec-2-enoyl-[acp] + NADPH + H+ (R04725, EC 1.3.1.10). Catalysed by enoyl-[acyl-carrier protein] reductase I: A9K65_000060, A9K65_027740.
Step 21: Dodecanoyl-[acyl-carrier protein] + Malonyl-[acyl-carrier protein] <=> 3-Oxotetradecanoyl-[acp]. Dodecanoyl-[acyl-carrier protein] + Malonyl-[acyl-carrier protein] <=> 3-Oxotetradecanoyl-[acp] + CO2 + Acyl-carrier protein (R04726, EC 2.3.1.179, 2.3.1.41). Catalysed by 3-oxoacyl-[acyl-carrier-protein] synthase I: A9K65_000055, A9K65_033220; 3-oxoacyl-[acyl-carrier-protein] synthase II: A9K65_002840, A9K65_018465, A9K65_018470, A9K65_026115.
Step 22: 3-Oxotetradecanoyl-[acp] <=> (3R)-3-Hydroxytetradecanoyl-[acyl-carrier protein]. (3R)-3-Hydroxytetradecanoyl-[acyl-carrier protein] + NADP+ <=> 3-Oxotetradecanoyl-[acp] + NADPH + H+ (R04566, EC 1.1.1.100). Catalysed by 3-oxoacyl-[acyl-carrier protein] reductase: A9K65_003250, A9K65_011040, fabG, A9K65_013350, A9K65_020595, A9K65_022865, A9K65_024345, A9K65_026125, A9K65_031615.
Step 23: (3R)-3-Hydroxytetradecanoyl-[acyl-carrier protein] <=> trans-Tetradec-2-enoyl-[acp]. (3R)-3-Hydroxytetradecanoyl-[acyl-carrier protein] <=> trans-Tetradec-2-enoyl-[acp] + H2O (R04568, EC 4.2.1.59). Catalysed by 3-hydroxyacyl-[acyl-carrier protein] dehydratase / trans-2-decenoyl-[acyl-carrier protein] isomerase: A9K65_000050; 3-hydroxyacyl-[acyl-carrier-protein] dehydratase: A9K65_022160.
Step 24: trans-Tetradec-2-enoyl-[acp] <=> Tetradecanoyl-[acp]. Tetradecanoyl-[acp] + NAD+ <=> trans-Tetradec-2-enoyl-[acp] + NADH + H+ (R04966, EC 1.3.1.9). Catalysed by enoyl-[acyl-carrier protein] reductase I: A9K65_000060, A9K65_027740. Alternatively: Tetradecanoyl-[acp] + NADP+ <=> trans-Tetradec-2-enoyl-[acp] + NADPH + H+ (R04967, EC 1.3.1.10). Catalysed by enoyl-[acyl-carrier protein] reductase I: A9K65_000060, A9K65_027740.
Step 25: Tetradecanoyl-[acp] + Malonyl-[acyl-carrier protein] <=> 3-Oxohexadecanoyl-[acp]. Tetradecanoyl-[acp] + Malonyl-[acyl-carrier protein] <=> 3-Oxohexadecanoyl-[acp] + CO2 + Acyl-carrier protein (R04968, EC 2.3.1.179, 2.3.1.41). Catalysed by 3-oxoacyl-[acyl-carrier-protein] synthase I: A9K65_000055, A9K65_033220; 3-oxoacyl-[acyl-carrier-protein] synthase II: A9K65_002840, A9K65_018465, A9K65_018470, A9K65_026115.
Step 26: 3-Oxohexadecanoyl-[acp] <=> (3R)-3-Hydroxypalmitoyl-[acyl-carrier protein]. (3R)-3-Hydroxypalmitoyl-[acyl-carrier protein] + NADP+ <=> 3-Oxohexadecanoyl-[acp] + NADPH + H+ (R04543, EC 1.1.1.100). Catalysed by 3-oxoacyl-[acyl-carrier protein] reductase: A9K65_003250, A9K65_011040, fabG, A9K65_013350, A9K65_020595, A9K65_022865, A9K65_024345, A9K65_026125, A9K65_031615.
Step 27: (3R)-3-Hydroxypalmitoyl-[acyl-carrier protein] <=> trans-Hexadec-2-enoyl-[acp]. (3R)-3-Hydroxypalmitoyl-[acyl-carrier protein] <=> trans-Hexadec-2-enoyl-[acp] + H2O (R04544, EC 4.2.1.59). Catalysed by 3-hydroxyacyl-[acyl-carrier protein] dehydratase / trans-2-decenoyl-[acyl-carrier protein] isomerase: A9K65_000050; 3-hydroxyacyl-[acyl-carrier-protein] dehydratase: A9K65_022160.
Step 28: trans-Hexadec-2-enoyl-[acp] <=> Hexadecanoyl-[acp]. Hexadecanoyl-[acp] + NAD+ <=> trans-Hexadec-2-enoyl-[acp] + NADH + H+ (R04969, EC 1.3.1.9). Catalysed by enoyl-[acyl-carrier protein] reductase I: A9K65_000060, A9K65_027740. Alternatively: Hexadecanoyl-[acp] + NADP+ <=> trans-Hexadec-2-enoyl-[acp] + NADPH + H+ (R04970, EC 1.3.1.10). Catalysed by enoyl-[acyl-carrier protein] reductase I: A9K65_000060, A9K65_027740.

[Reductive pentose phosphate cycle (Calvin cycle) (module M00165, complete in this genome)]
Step 1: CO2 + D-Ribulose 1,5-bisphosphate <=> 3-Phospho-D-glycerate. D-Ribulose 1,5-bisphosphate + CO2 + H2O <=> 2 3-Phospho-D-glycerate (R00024, EC 4.1.1.39). Catalysed by ribulose-bisphosphate carboxylase large chain: rbcL (A9K65_023735); ribulose-bisphosphate carboxylase small chain: A9K65_023740.
Step 2: 3-Phospho-D-glycerate <=> 3-Phospho-D-glyceroyl phosphate. ATP + 3-Phospho-D-glycerate <=> ADP + 3-Phospho-D-glyceroyl phosphate (R01512, EC 2.7.2.3). Catalysed by phosphoglycerate kinase: A9K65_007155.
Step 3: 3-Phospho-D-glyceroyl phosphate <=> D-Glyceraldehyde 3-phosphate. D-Glyceraldehyde 3-phosphate + Orthophosphate + NAD+ <=> 3-Phospho-D-glyceroyl phosphate + NADH + H+ (R01061, EC 1.2.1.12). Catalysed by glyceraldehyde 3-phosphate dehydrogenase (phosphorylating): A9K65_007165.
Step 4: D-Glyceraldehyde 3-phosphate <=> Glycerone phosphate (R01015, EC 5.3.1.1). Catalysed by triosephosphate isomerase (TIM): A9K65_022075.
Step 5: D-Glyceraldehyde 3-phosphate + Glycerone phosphate <=> D-Fructose 1,6-bisphosphate. D-Fructose 1,6-bisphosphate <=> Glycerone phosphate + D-Glyceraldehyde 3-phosphate (R01068, EC 4.1.2.13). Catalysed by fructose-bisphosphate aldolase, class I: A9K65_007150; fructose-bisphosphate aldolase, class II: A9K65_023730, A9K65_028375; fructose-bisphosphate aldolase, class I: A9K65_028490.
Step 6: D-Fructose 1,6-bisphosphate <=> D-Fructose 6-phosphate. D-Fructose 1,6-bisphosphate + H2O <=> D-Fructose 6-phosphate + Orthophosphate (R00762, EC 3.1.3.11). Catalysed by fructose-1,6-bisphosphatase I: A9K65_023715; fructose-1,6-bisphosphatase II / sedoheptulose-1,7-bisphosphatase: A9K65_023375.
Step 7: D-Fructose 6-phosphate + D-Glyceraldehyde 3-phosphate <=> D-Erythrose 4-phosphate + D-Xylulose 5-phosphate (R01067, EC 2.2.1.1). Catalysed by transketolase: A9K65_007170, A9K65_021030, A9K65_023725.
Step 8: D-Erythrose 4-phosphate + Glycerone phosphate <=> Sedoheptulose 1,7-bisphosphate. Sedoheptulose 1,7-bisphosphate <=> Glycerone phosphate + D-Erythrose 4-phosphate (R01829, EC 4.1.2.13). Catalysed by fructose-bisphosphate aldolase, class I: A9K65_007150; fructose-bisphosphate aldolase, class II: A9K65_023730, A9K65_028375; fructose-bisphosphate aldolase, class I: A9K65_028490.
Step 9: From the product of step 7: D-Erythrose 4-phosphate + D-Fructose 6-phosphate <=> Sedoheptulose 7-phosphate + D-Glyceraldehyde 3-phosphate. Sedoheptulose 7-phosphate + D-Glyceraldehyde 3-phosphate <=> D-Erythrose 4-phosphate + D-Fructose 6-phosphate (R08575, EC 2.2.1.2). Catalysed by transaldolase: A9K65_006070, A9K65_021020, A9K65_021210.
Step 10: From the product of step 8: Sedoheptulose 1,7-bisphosphate <=> Sedoheptulose 7-phosphate. Sedoheptulose 1,7-bisphosphate + H2O <=> Sedoheptulose 7-phosphate + Orthophosphate (R01845, EC 3.1.3.11, 3.1.3.37). Catalysed by fructose-1,6-bisphosphatase II / sedoheptulose-1,7-bisphosphatase: A9K65_023375.
Step 11: Sedoheptulose 7-phosphate + D-Glyceraldehyde 3-phosphate <=> D-Ribose 5-phosphate + D-Xylulose 5-phosphate (R01641, EC 2.2.1.1). Catalysed by transketolase: A9K65_007170, A9K65_021030, A9K65_023725.
Step 12: D-Ribose 5-phosphate <=> D-Ribulose 5-phosphate (R01056, EC 5.3.1.6). Catalysed by ribose 5-phosphate isomerase A: A9K65_020550.
Step 13: From the product of step 11: D-Xylulose 5-phosphate <=> D-Ribulose 5-phosphate. D-Ribulose 5-phosphate <=> D-Xylulose 5-phosphate (R01529, EC 5.1.3.1). Catalysed by ribulose-phosphate 3-epimerase: A9K65_003615, A9K65_023750, A9K65_028440.
Step 14: D-Ribulose 5-phosphate <=> D-Ribulose 1,5-bisphosphate. ATP + D-Ribulose 5-phosphate <=> ADP + D-Ribulose 1,5-bisphosphate (R01523, EC 2.7.1.19). Catalysed by phosphoribulokinase: A9K65_023720.

[Tetrahydrofolate biosynthesis, GTP => THF (module M00126, complete in this genome)]
Step 1: GTP <=> Formamidopyrimidine nucleoside triphosphate. GTP + H2O <=> Formamidopyrimidine nucleoside triphosphate (R00428, EC 3.5.4.16). Catalysed by GTP cyclohydrolase IA: A9K65_021075, A9K65_023350.
Step 2: Formamidopyrimidine nucleoside triphosphate <=> 2,5-Diaminopyrimidine nucleoside triphosphate. Formamidopyrimidine nucleoside triphosphate + H2O <=> 2,5-Diaminopyrimidine nucleoside triphosphate + Formate (R05046, EC 3.5.4.16). Catalysed by GTP cyclohydrolase IA: A9K65_021075, A9K65_023350.
Step 3: 2,5-Diaminopyrimidine nucleoside triphosphate <=> 2,5-Diamino-6-(5'-triphosphoryl-3',4'-trihydroxy-2'-oxopentyl)-amino-4-oxopyrimidine (R05048, EC 3.5.4.16). Catalysed by GTP cyclohydrolase IA: A9K65_021075, A9K65_023350.
Step 4: 2,5-Diamino-6-(5'-triphosphoryl-3',4'-trihydroxy-2'-oxopentyl)-amino-4-oxopyrimidine <=> 7,8-Dihydroneopterin 3'-triphosphate. 7,8-Dihydroneopterin 3'-triphosphate + H2O <=> 2,5-Diamino-6-(5'-triphosphoryl-3',4'-trihydroxy-2'-oxopentyl)-amino-4-oxopyrimidine (R04639, EC 3.5.4.16). Catalysed by GTP cyclohydrolase IA: A9K65_021075, A9K65_023350.
Step 5: 7,8-Dihydroneopterin 3'-triphosphate <=> Dihydroneopterin phosphate. Reaction R04638. No gene is listed for this step.
Step 6: Dihydroneopterin phosphate <=> 7,8-Dihydroneopterin. Reaction R04621. No gene is listed for this step.
  Alternative to steps 5-6: 7,8-Dihydroneopterin 3'-triphosphate <=> 7,8-Dihydroneopterin. 7,8-Dihydroneopterin 3'-triphosphate + 3 H2O <=> 7,8-Dihydroneopterin + 3 Orthophosphate (R04620, EC 3.1.3.1). Catalysed by alkaline phosphatase D: A9K65_005910.
Step 7: 7,8-Dihydroneopterin <=> 6-(Hydroxymethyl)-7,8-dihydropterin. 7,8-Dihydroneopterin <=> Glycolaldehyde + 6-(Hydroxymethyl)-7,8-dihydropterin (R03504, EC 4.1.2.25). Catalysed by 7,8-dihydroneopterin aldolase/epimerase/oxygenase: A9K65_022785.
Step 8: 6-(Hydroxymethyl)-7,8-dihydropterin <=> 6-Hydroxymethyl-7,8-dihydropterin diphosphate. ATP + 6-(Hydroxymethyl)-7,8-dihydropterin <=> AMP + 6-Hydroxymethyl-7,8-dihydropterin diphosphate (R03503, EC 2.7.6.3). Catalysed by 2-amino-4-hydroxy-6-hydroxymethyldihydropteridine diphosphokinase: A9K65_022780.
Step 9: From the product of step 7: 6-(Hydroxymethyl)-7,8-dihydropterin <=> Dihydropteroate. 6-(Hydroxymethyl)-7,8-dihydropterin + 4-Aminobenzoate <=> Dihydropteroate + H2O (R03066, EC 2.5.1.15). Catalysed by dihydropteroate synthase: A9K65_022790.
Step 10: From the product of step 8: 6-Hydroxymethyl-7,8-dihydropterin diphosphate <=> Dihydropteroate. 6-Hydroxymethyl-7,8-dihydropterin diphosphate + 4-Aminobenzoate <=> Diphosphate + Dihydropteroate (R03067, EC 2.5.1.15). Catalysed by dihydropteroate synthase: A9K65_022790.
Step 11: Dihydropteroate <=> Dihydrofolate. ATP + Dihydropteroate + L-Glutamate <=> ADP + Orthophosphate + Dihydrofolate (R02237, EC 6.3.2.12, 6.3.2.17). Catalysed by dihydrofolate synthase / folylpolyglutamate synthase: A9K65_002275.
Step 12: Dihydrofolate <=> Tetrahydrofolate. Tetrahydrofolate + NAD+ <=> Dihydrofolate + NADH + H+ (R00936, EC 1.5.1.3). Catalysed by dihydrofolate reductase: A9K65_017460. Alternatively: Tetrahydrofolate + NADP+ <=> Dihydrofolate + NADPH + H+ (R00939, EC 1.5.1.3). Catalysed by dihydrofolate reductase: A9K65_017460.

[Pentose phosphate pathway (Pentose phosphate cycle) (module M00004, complete in this genome)]
Step 1: beta-D-Glucose 6-phosphate <=> D-Glucono-1,5-lactone 6-phosphate. beta-D-Glucose 6-phosphate + NADP+ <=> D-Glucono-1,5-lactone 6-phosphate + NADPH + H+ (R02736, EC 1.1.1.363, 1.1.1.49). Catalysed by glucose-6-phosphate 1-dehydrogenase: A9K65_005485, A9K65_012615. Alternatively: beta-D-Glucose 6-phosphate + NAD+ <=> D-Glucono-1,5-lactone 6-phosphate + NADH + H+ (R10907, EC 1.1.1.363). Catalysed by glucose-6-phosphate 1-dehydrogenase: A9K65_005485, A9K65_012615.
Step 2: D-Glucono-1,5-lactone 6-phosphate <=> 6-Phospho-D-gluconate. D-Glucono-1,5-lactone 6-phosphate + H2O <=> 6-Phospho-D-gluconate (R02035, EC 3.1.1.31). Catalysed by 6-phosphogluconolactonase: A9K65_012610; 6-phosphogluconolactonase: A9K65_028805.
Step 3: 6-Phospho-D-gluconate <=> D-Ribulose 5-phosphate. 6-Phospho-D-gluconate + NADP+ <=> D-Ribulose 5-phosphate + CO2 + NADPH + H+ (R01528, EC 1.1.1.44). Catalysed by 6-phosphogluconate dehydrogenase: A9K65_005490, A9K65_008880. Alternatively: 6-Phospho-D-gluconate + NAD+ <=> D-Ribulose 5-phosphate + CO2 + NADH + H+ (R10221, EC 1.1.1.343). Catalysed by 6-phosphogluconate dehydrogenase: A9K65_005490, A9K65_008880.
Step 4: D-Ribulose 5-phosphate <=> D-Xylulose 5-phosphate. Reaction R01529 (A9K65_003615, A9K65_023750, A9K65_028440), as in step 13 of module M00165.
Step 5: From the product of step 3: D-Ribulose 5-phosphate <=> D-Ribose 5-phosphate. Reaction R01056 (A9K65_020550), as in step 12 of module M00165.
Step 6: D-Ribose 5-phosphate + D-Xylulose 5-phosphate <=> Sedoheptulose 7-phosphate + D-Glyceraldehyde 3-phosphate. Reaction R01641 (A9K65_007170, A9K65_021030, A9K65_023725), as in step 11 of module M00165.
Step 7: Sedoheptulose 7-phosphate + D-Glyceraldehyde 3-phosphate <=> D-Erythrose 4-phosphate + D-Fructose 6-phosphate. Reaction R08575 (A9K65_006070, A9K65_021020, A9K65_021210), as in step 9 of module M00165.
Step 8: D-Erythrose 4-phosphate + D-Xylulose 5-phosphate <=> D-Fructose 6-phosphate + D-Glyceraldehyde 3-phosphate. Reaction R01067 (A9K65_007170, A9K65_021030, A9K65_023725), as in step 7 of module M00165.
Step 9: D-Fructose 6-phosphate <=> alpha-D-Glucose 6-phosphate. alpha-D-Glucose 6-phosphate <=> D-Fructose 6-phosphate (R13199, EC 5.3.1.9). Catalysed by glucose-6-phosphate isomerase: A9K65_000590, A9K65_021025.
Step 10: alpha-D-Glucose 6-phosphate <=> beta-D-Glucose 6-phosphate (R02739, EC 5.3.1.9). Catalysed by glucose-6-phosphate isomerase: A9K65_000590, A9K65_021025.

[Citrate cycle (TCA cycle, Krebs cycle) (module M00009, complete in this genome)]
Step 1: Acetyl-CoA + Oxaloacetate <=> Citrate. Citrate + CoA <=> Acetyl-CoA + H2O + Oxaloacetate (R00351, EC 2.3.3.1). Catalysed by citrate synthase: A9K65_006845, A9K65_006850, A9K65_022140.
Step 2: Citrate <=> Isocitrate. Citrate <=> cis-Aconitate + H2O (R01325, EC 4.2.1.3). Catalysed by aconitate hydratase: A9K65_005010. Then: Isocitrate <=> cis-Aconitate + H2O (R01900, EC 4.2.1.3). Catalysed by aconitate hydratase: A9K65_005010. Alternatively: Citrate <=> Isocitrate (R01324, EC 4.2.1.3). Catalysed by aconitate hydratase: A9K65_005010.
Step 3: Isocitrate <=> 2-Oxoglutarate. Isocitrate + NADP+ <=> Oxalosuccinate + NADPH + H+ (R01899, EC 1.1.1.42). Catalysed by isocitrate dehydrogenase: A9K65_024200. Then: Oxalosuccinate <=> 2-Oxoglutarate + CO2 (R00268, EC 1.1.1.42). Catalysed by isocitrate dehydrogenase: A9K65_024200. Alternatively: Isocitrate + NADP+ <=> 2-Oxoglutarate + CO2 + NADPH + H+ (R00267, EC 1.1.1.42). Catalysed by isocitrate dehydrogenase: A9K65_024200.
Step 4: 2-Oxoglutarate + Enzyme N6-(lipoyl)lysine => [Dihydrolipoyllysine-residue succinyltransferase] S-succinyldihydrolipoyllysine. 2-Oxoglutarate + Thiamin diphosphate <=> 3-Carboxy-1-hydroxypropyl-ThPP + CO2 (R00621, EC 1.2.4.2). Catalysed by 2-oxoglutarate dehydrogenase E1 component: A9K65_005120, A9K65_031185. Then: 3-Carboxy-1-hydroxypropyl-ThPP + Enzyme N6-(lipoyl)lysine <=> [Dihydrolipoyllysine-residue succinyltransferase] S-succinyldihydrolipoyllysine + Thiamin diphosphate (R03316, EC 1.2.4.2). Catalysed by 2-oxoglutarate dehydrogenase E1 component: A9K65_005120, A9K65_031185. Alternatively: 2-Oxoglutarate + Enzyme N6-(lipoyl)lysine <=> [Dihydrolipoyllysine-residue succinyltransferase] S-succinyldihydrolipoyllysine + CO2 (R01700, EC 1.2.4.2). Catalysed by 2-oxoglutarate dehydrogenase E1 component: A9K65_005120, A9K65_031185.
Step 5: [Dihydrolipoyllysine-residue succinyltransferase] S-succinyldihydrolipoyllysine => Succinyl-CoA + Enzyme N6-(dihydrolipoyl)lysine. Succinyl-CoA + Enzyme N6-(dihydrolipoyl)lysine <=> CoA + [Dihydrolipoyllysine-residue succinyltransferase] S-succinyldihydrolipoyllysine (R02570, EC 2.3.1.61). Catalysed by 2-oxoglutarate dehydrogenase E2 component (dihydrolipoamide succinyltransferase): A9K65_005125.
Step 6: Enzyme N6-(dihydrolipoyl)lysine <=> Enzyme N6-(lipoyl)lysine. Enzyme N6-(dihydrolipoyl)lysine + NAD+ <=> Enzyme N6-(lipoyl)lysine + NADH + H+ (R07618, EC 1.8.1.4). Catalysed by dihydrolipoyl dehydrogenase: A9K65_004570, A9K65_005140, A9K65_019880.
Step 7: Succinyl-CoA <=> Succinate. ATP + Succinate + CoA <=> ADP + Orthophosphate + Succinyl-CoA (R00405, EC 6.2.1.5). Catalysed by succinyl-CoA synthetase alpha subunit: A9K65_005115; succinyl-CoA synthetase beta subunit: A9K65_005105.
Step 8: Succinate <=> Fumarate. Quinone + Succinate <=> Hydroquinone + Fumarate (R02164, EC 1.3.5.1). Catalysed by succinate dehydrogenase flavoprotein subunit: A9K65_005265; succinate dehydrogenase iron-sulfur subunit: A9K65_005270; succinate dehydrogenase cytochrome b subunit: A9K65_005255; succinate dehydrogenase membrane anchor subunit: A9K65_005260.
Step 9: Fumarate <=> (S)-Malate. (S)-Malate <=> Fumarate + H2O (R01082, EC 4.2.1.2). Catalysed by fumarate hydratase, class I: A9K65_030855; fumarate hydratase, class II: A9K65_025590.
Step 10: (S)-Malate <=> Oxaloacetate. (S)-Malate + NAD+ <=> Oxaloacetate + NADH + H+ (R00342, EC 1.1.1.37). Catalysed by malate dehydrogenase: A9K65_005100.

[Valine/isoleucine biosynthesis, pyruvate => valine / 2-oxobutanoate => isoleucine (module M00019, complete in this genome)]
Step 1: Pyruvate <=> (S)-2-Acetolactate. (S)-2-Acetolactate + CO2 <=> 2 Pyruvate (R00226, EC 2.2.1.6). Catalysed by acetolactate synthase I/II/III large subunit: A9K65_001575, A9K65_007745, A9K65_014155, A9K65_016880, A9K65_017390, A9K65_017550, A9K65_028725; acetolactate synthase I/III small subunit: A9K65_017555.
Step 2: (S)-2-Acetolactate <=> 3-Hydroxy-3-methyl-2-oxobutanoic acid (R05071, EC 1.1.1.86). Catalysed by ketol-acid reductoisomerase: A9K65_017640.
Step 3: 3-Hydroxy-3-methyl-2-oxobutanoic acid => (R)-2,3-Dihydroxy-3-methylbutanoate. (R)-2,3-Dihydroxy-3-methylbutanoate + NADP+ <=> 3-Hydroxy-3-methyl-2-oxobutanoic acid + NADPH + H+ (R04440, EC 1.1.1.86). Catalysed by ketol-acid reductoisomerase: A9K65_017640.
  Alternative to steps 2-3: (S)-2-Acetolactate => (R)-2,3-Dihydroxy-3-methylbutanoate. (R)-2,3-Dihydroxy-3-methylbutanoate + NADP+ <=> (S)-2-Acetolactate + NADPH + H+ (R04439, EC 1.1.1.86). Catalysed by ketol-acid reductoisomerase: A9K65_017640.
Step 4: (R)-2,3-Dihydroxy-3-methylbutanoate <=> 3-Methyl-2-oxobutanoic acid. (R)-2,3-Dihydroxy-3-methylbutanoate <=> 3-Methyl-2-oxobutanoic acid + H2O (R04441, EC 4.2.1.9). Catalysed by dihydroxy-acid dehydratase: A9K65_000790, A9K65_018775.
Step 5: 3-Methyl-2-oxobutanoic acid <=> L-Valine. L-Valine + 2-Oxoglutarate <=> 3-Methyl-2-oxobutanoic acid + L-Glutamate (R01214, EC 2.6.1.42). Catalysed by branched-chain amino acid aminotransferase: A9K65_011450, A9K65_027010.
Step 6: New starting compound: 2-Oxobutanoate <=> (S)-2-Aceto-2-hydroxybutanoate. Pyruvate + 2-Oxobutanoate <=> (S)-2-Aceto-2-hydroxybutanoate + CO2 (R08648, EC 2.2.1.6). Catalysed by acetolactate synthase I/II/III large subunit: A9K65_001575, A9K65_007745, A9K65_014155, A9K65_016880, A9K65_017390, A9K65_017550, A9K65_028725; acetolactate synthase I/III small subunit: A9K65_017555.
Step 7: (S)-2-Aceto-2-hydroxybutanoate <=> (R)-3-Hydroxy-3-methyl-2-oxopentanoate (R05069, EC 1.1.1.86). Catalysed by ketol-acid reductoisomerase: A9K65_017640.
Step 8: (R)-3-Hydroxy-3-methyl-2-oxopentanoate => (R)-2,3-Dihydroxy-3-methylpentanoate. (R)-2,3-Dihydroxy-3-methylpentanoate + NADP+ <=> (R)-3-Hydroxy-3-methyl-2-oxopentanoate + NADPH + H+ (R05068, EC 1.1.1.86). Catalysed by ketol-acid reductoisomerase: A9K65_017640.
Step 9: (R)-2,3-Dihydroxy-3-methylpentanoate <=> (S)-3-Methyl-2-oxopentanoic acid. (R)-2,3-Dihydroxy-3-methylpentanoate <=> (S)-3-Methyl-2-oxopentanoic acid + H2O (R05070, EC 4.2.1.9). Catalysed by dihydroxy-acid dehydratase: A9K65_000790, A9K65_018775.
Step 10: (S)-3-Methyl-2-oxopentanoic acid <=> L-Isoleucine. L-Isoleucine + 2-Oxoglutarate <=> (S)-3-Methyl-2-oxopentanoic acid + L-Glutamate (R02199, EC 2.6.1.42). Catalysed by branched-chain amino acid aminotransferase: A9K65_011450, A9K65_027010.

[De novo purine biosynthesis, PRPP + glutamine => IMP (module M00048, complete in this genome)]
Step 1: 5-Phospho-alpha-D-ribose 1-diphosphate + L-Glutamine <=> 5-Phosphoribosylamine. 5-Phosphoribosylamine + Diphosphate + L-Glutamate <=> L-Glutamine + 5-Phospho-alpha-D-ribose 1-diphosphate + H2O (R01072, EC 2.4.2.14). Catalysed by amidophosphoribosyltransferase: A9K65_013395, A9K65_026195.
Step 2: 5-Phosphoribosylamine <=> 5'-Phosphoribosylglycinamide. ATP + 5-Phosphoribosylamine + Glycine <=> ADP + Orthophosphate + 5'-Phosphoribosylglycinamide (R04144, EC 6.3.4.13). Catalysed by phosphoribosylamine---glycine ligase: A9K65_027780.
Step 3: 5'-Phosphoribosylglycinamide <=> 5'-Phosphoribosyl-N-formylglycinamide. 10-Formyltetrahydrofolate + 5'-Phosphoribosylglycinamide <=> Tetrahydrofolate + 5'-Phosphoribosyl-N-formylglycinamide (R04325, EC 2.1.2.2). Catalysed by phosphoribosylglycinamide formyltransferase 1: A9K65_025770.
Step 4: 5'-Phosphoribosyl-N-formylglycinamide <=> 2-(Formamido)-N1-(5'-phosphoribosyl)acetamidine. ATP + 5'-Phosphoribosyl-N-formylglycinamide + L-Glutamine + H2O <=> ADP + Orthophosphate + 2-(Formamido)-N1-(5'-phosphoribosyl)acetamidine + L-Glutamate (R04463, EC 6.3.5.3). Catalysed by phosphoribosylformylglycinamidine synthase subunit PurS: A9K65_024095; phosphoribosylformylglycinamidine synthase subunit PurQ / glutaminase: A9K65_024105; phosphoribosylformylglycinamidine synthase subunit PurL: A9K65_024135.
Step 5: 2-(Formamido)-N1-(5'-phosphoribosyl)acetamidine <=> Aminoimidazole ribotide. ATP + 2-(Formamido)-N1-(5'-phosphoribosyl)acetamidine <=> ADP + Orthophosphate + Aminoimidazole ribotide (R04208, EC 6.3.3.1). Catalysed by phosphoribosylformylglycinamidine cyclo-ligase: A9K65_025765.
Step 6: Aminoimidazole ribotide <=> 5-Carboxyamino-1-(5-phospho-D-ribosyl)imidazole. ATP + Aminoimidazole ribotide + HCO3- <=> ADP + Orthophosphate + 5-Carboxyamino-1-(5-phospho-D-ribosyl)imidazole (R07404, EC 6.3.4.18). Catalysed by 5-(carboxyamino)imidazole ribonucleotide synthase: A9K65_006960.
Step 7: 5-Carboxyamino-1-(5-phospho-D-ribosyl)imidazole <=> 1-(5-Phospho-D-ribosyl)-5-amino-4-imidazolecarboxylate (R07405, EC 5.4.99.18). Catalysed by 5-(carboxyamino)imidazole ribonucleotide mutase: A9K65_006965.
